De Novo Triacylglycerol Biosynthesis TG(20:0/i-18:0/21:0) (SMP0159951)

Organism: Bos taurus
Category: Metabolite Pathway / Metabolic
Propagated by homology from SMP0034253

Summary
A triglyceride (TG, triacylglycerol, TAG, or triacylglyceride) is an ester derived from glycerol and three fatty acids. Triglycerides are the main constituents of body fat in humans and other animals, as well as vegetable fat. They are also present in the blood to enable the bidirectional transference of adipose fat and blood glucose from the liver, and are a major component of human skin oils. (Wikipedia) De novo biosynthesis of triglycerides is also known as the phosphatidic acid pathway, and it is mainly associated with the liver and adipose tissue. All membrane-localized enzymes are coloured dark green in the image. First, dihydroxyacetone phosphate (or glycerone phosphate) from glycolysis is used by the cytosolic enzyme glycerol-3-phosphate dehydrogenase [NAD(+)] to synthesize sn-glycerol 3-phosphate. Second, the mitochondrial outer membrane enzyme glycerol-3-phosphate acyltransferase esterifies an acyl-group to the sn-1 position of sn-glycerol 3-phosphate to form 1-acyl-sn-glycerol 3-phosphate (lysophosphatidic acid or LPA). The next three steps are localized to the endoplasmic reticulum membrane. The enzyme 1-acyl-sn-glycerol-3-phosphate acyltransferase converts LPA into phosphatidic acid (1,2-diacyl-sn-glycerol 3-phosphate) by esterifying an acyl-group to the sn-2 position of the glycerol backbone. Next, magnesium-dependent phosphatidate phosphatase catalyzes the conversion of phosphatidic acid into diacylglycerol. Last, the enzyme diacylglycerol O-acyltransferase synthesizes triacylglycerol from diacylglycerol and a fatty acyl-CoA.

Proteins
Glycerol-3-phosphate dehydrogenase [NAD(+)], cytoplasmic (GPD1, Q5EA88)

Metabolites
Coenzyme A; DG(20:0/i-18:0/0:0); Dihydroxyacetone phosphate; Eicosanoyl-CoA; Glycerol 3-phosphate; Heneicosanoyl-CoA; Hydrogen Ion; Isooctadecanoyl-CoA; LysoPA(20:0/0:0); NAD; NADH; PA(20:0/i-18:0); Phosphate; TG(20:0/i-18:0/21:0); Water

Reactions among these elements
1. Dihydroxyacetone phosphate + NADH => Glycerol 3-phosphate + NAD; catalyst: Glycerol-3-phosphate dehydrogenase [NAD(+)], cytoplasmic (GPD1)
2. Eicosanoyl-CoA + Glycerol 3-phosphate => Coenzyme A + LysoPA(20:0/0:0); catalyst: Glycerol-3-phosphate acyltransferase (GNPAT)
3. LysoPA(20:0/0:0) + Isooctadecanoyl-CoA => Coenzyme A + PA(20:0/i-18:0); catalyst: 1-Acyl-sn-glycerol-3-phosphate acyltransferase (AGPAT1)
4. PA(20:0/i-18:0) + Water => DG(20:0/i-18:0/0:0) + Phosphate; catalyst: Phosphatidate phosphatase
5. DG(20:0/i-18:0/0:0) + Heneicosanoyl-CoA => TG(20:0/i-18:0/21:0) + Coenzyme A; catalyst: Diacylglycerol O-acyltransferase

References
PMID 16305752, PMID 16276094, PMID 11860120, PMID 19393038, PMID 11827942, PMID 12077321